Methionine Metabolism in an organism or community that the file does not name
Subsystem of SRR9206099.asm1 (Gibbons-Lab/2021_microbiome_course_data), a genome-scale metabolic model of an organism or community that the file does not name. It holds 23 reactions and 13 genes.
The model file names no subsystems; reactions are grouped by the subsystem or pathway that their identifiers have in BiGG, VMH, KEGG or MetaCyc, so a group may be only a fragment of its pathway.

1. Homoserine O trans acetylase (HSERTA), EC 2.3.1.31
   Acetyl-CoA + L-Homoserine -> O Acetyl L homoserine + CoA  (cytosol)
   Genes: k141_43_54 or k141_43_55

2. O acetylhomoserine  thiol  lyase (AHSERL), EC 2.5.1.49
   O Acetyl L homoserine + Methanethiol -> Acetate + H+ + L-Methionine  (cytosol)
   Genes: k141_43_54 or (k141_24_181 and k141_43_54)

3. HCYSS2
   Acetate + H+ + L-Homocysteine + Sulfite + Oxidized thioredoxin -> O Acetyl L homoserine + Reduced thioredoxin + Thiosulfate  (cytosol)
   Genes: k141_43_54

4. O acetylhomoserine  thiol  lyase (AHSERL2), EC 2.5.1.49
   O Acetyl L homoserine + Hydrogen sulfide -> Acetate + H+ + L-Homocysteine  (cytosol)
   Genes: k141_43_54

5. Metb1 (rev) (METB1), EC 2.5.1.48
   O Acetyl L homoserine + L-Cysteine <-> Acetate + L-Cystathionine + H+  (cytosol)
   Genes: k141_43_54

6. Cystathionine g lyase (CYSTGL), EC 4.4.1.1
   L-Cystathionine + H2O -> 2-Oxobutanoate + L-Cysteine + Ammonium  (cytosol)
   Genes: k141_43_54

7. O-succinylhomoserine lyase (L-cysteine) (SHSL1), EC 2.5.1.48
   L-Cysteine + O-Succinyl-L-homoserine -> L-Cystathionine + H+ + Succinate  (cytosol)
   Genes: k141_43_54

8. Cystathionine b-lyase (CYSTL), EC 4.4.1.8
   L-Cystathionine + H2O -> L-Homocysteine + Ammonium + Pyruvate  (cytosol)
   Genes: k141_133_12 or k141_27_131 or k141_43_54

9. Adenosylhomocysteinase (AHCi), EC 3.3.1.1
   S-Adenosyl-L-homocysteine + H2O <-> Adenosine + L-Homocysteine  (cytosol)
   Genes: k141_33_89

10. Cystathionine beta synthase (CYSTS), EC 4.2.1.22
   L-Homocysteine + L-Serine -> L-Cystathionine + H2O  (cytosol)
   Genes: k141_24_181

11. Homocysteine S-methyltransferase (HCYSMT), EC 2.1.1.10
   S-Adenosyl-L-methionine + L-Homocysteine -> S-Adenosyl-L-homocysteine + H+ + L-Methionine  (cytosol)
   Genes: k141_19_11 or k141_96_44

12. Cytosine 5 methyltransferase (CYTOM), EC 2.1.1.37
   S-Adenosyl-L-methionine + Cytosine <-> 5-Methylcytosine + S-Adenosyl-L-homocysteine + H+  (cytosol)
   Genes: k141_43_17

13. Methionine adenosyltransferase (METAT), EC 2.5.1.6
   ATP + H2O + L-Methionine -> S-Adenosyl-L-methionine + Phosphate + Diphosphate  (cytosol)
   Genes: k141_19_4

14. Methionine g lyase (METGL), EC 4.4.1.11
   H2O + L-Methionine -> 2-Oxobutanoate + Methanethiol + Ammonium  (cytosol)
   Genes: k141_43_54

15. Methionine oxidation (spontaneous) (METOX1s)
   Hydrogen peroxide + L-Methionine -> H2O + L-Methionine Sulfoxide  (cytosol)
   Genes: none (spontaneous)

16. L-methionine-S-oxide reductase (METSOXR1), EC 1.8.4.13, 1.8.4.14
   L-Methionine Sulfoxide + Reduced thioredoxin -> H2O + L-Methionine + Oxidized thioredoxin  (cytosol)
   Genes: k141_27_138 or k141_27_52 or (k141_27_138 and k141_27_52)

17. Methionine oxidation 2 (spontaneous) (METOX2s)
   Hydrogen peroxide + L-Methionine -> H2O + L-methionine-R-sulfoxide  (cytosol)
   Genes: none (spontaneous)

18. L-methionine-R-sulfoxide reductase (METSOXR2), EC 1.8.4.14
   L-methionine-R-sulfoxide + Reduced thioredoxin -> H2O + L-Methionine + Oxidized thioredoxin  (cytosol)
   Genes: k141_27_138 or k141_27_52 or (k141_27_138 and k141_27_52)

19. MS_1
   L-Homocysteine + 5 Methyltetrahydropteroyltri L glutamate C25H36N8O12 <-> Tetrahydropteroyltri L glutamate C24H34N8O12 + L-Methionine  (cytosol)
   Genes: k141_27_96

20. Methionine synthase (METS), EC 2.1.1.13
   5-Methyltetrahydrofolate + L-Homocysteine -> H+ + L-Methionine + 5,6,7,8-Tetrahydrofolate  (cytosol)
   Genes: k141_19_11

21. O succinylhomoserine lyase  H2S (SHSL2), EC 2.5.1.-, 2.5.1.48
   Hydrogen sulfide + O-Succinyl-L-homoserine <-> L-Homocysteine + Succinate + H+  (cytosol)
   Genes: k141_43_54

22. O-succinylhomoserine lyase (H2S) (SHSL2r), EC 2.5.1.-, 2.5.1.48
   Hydrogen sulfide + O-Succinyl-L-homoserine <-> H+ + L-Homocysteine + Succinate  (cytosol)
   Genes: k141_43_54

23. O succinylhomoserine lyase  elimination   reversible (SHSL4r), EC 2.5.1.48, 4.2.99.9
   H2O + O-Succinyl-L-homoserine -> 2-Oxobutanoate + H+ + Ammonium + Succinate  (cytosol)
   Genes: k141_43_54

Genes: k141_33_89, k141_43_54, k141_24_181, k141_133_12, k141_27_131, k141_43_17, k141_19_11, k141_96_44, k141_43_55, k141_19_4, k141_27_138, k141_27_52, k141_27_96